1947574.0 (lanl/friendlyNets): Folate biosynthesis
Organism: Succinatimonas sp. UBA6849
13 reactions and 9 genes.
The model file names no subsystems; reactions are grouped by the subsystem or pathway that their identifiers have in BiGG, VMH, KEGG or MetaCyc, so a group may be only a fragment of its pathway.

- 6-hydroxymethyl dihydropterin + ATP → AMP + H+ + 2-Amino-4-hydroxy-6-hydroxymethyl-7-8-dihydropteridinediphosphate in the cytosol. ATP:2-amino-4-hydroxy-6-hydroxymethyl-7,8-dihydropteridine 6'-pyrophosphotransferase (EC 2.7.6.3), encoded by MCI6346499.1 or MCI6345936.1.
- ABEE + 2-Amino-4-hydroxy-6-hydroxymethyl-7-8-dihydropteridinediphosphate → PPi + H+ + Dihydropteroate in the cytosol. 2-amino-4-hydroxy-6-hydroxymethyl-7,8-dihydropteridine-diphosphate:4-aminobenzoate 2-amino-4-hydroxydihydropteridine-6-methenyltransferase (EC 2.5.1.15), encoded by MCI6346499.1 or MCI6345936.1 or MCI6346262.1.
- ABEE + 6-hydroxymethyl dihydropterin ⇌ H2O + Dihydropteroate in the cytosol. 2-amino-4-hydroxy-6-hydroxymethyl-7,8-dihydropteridine:4-aminobenzoate 2-amino-4-hydroxydihydropteridine-6-methenyltransferase (EC 2.5.1.15), encoded by MCI6346499.1 or MCI6345936.1 or MCI6346262.1.
- ATP + L-Glutamate + Dihydropteroate → ADP + Phosphate + H+ + Dihydrofolate in the cytosol. 7,8-dihydropteroate:L-glutamate ligase (ADP-forming) (EC 6.3.2.12, 6.3.2.17), encoded by MCI6345195.1 and MCI6345195.1.
- Dihydrobiopterin + NADH + H+ ⇌ Tetrahydrobiopterin + NAD in the cytosol. 5,6,7,8-tetrahydrobiopterin:NAD+ oxidoreductase (EC 1.5.1.34, 1.6.99.7), encoded by MCI6346107.1.
- NADPH + H+ + Dihydrobiopterin ⇌ NADP + Tetrahydrobiopterin in the cytosol. 5,6,7,8-tetrahydrobiopterin:NADP+ oxidoreductase (EC 1.5.1.34), encoded by MCI6346107.1.
- H2O + GTP → Formamidopyrimidine nucleoside triphosphate in the cytosol. GTP 8,9-hydrolase (EC 3.5.4.16), encoded by MCI6345198.1.
- Formamidopyrimidine nucleoside triphosphate + H2O ⇌ 2,5-Diaminopyrimidine nucleoside triphosphate + Formate + H+ in the cytosol. formamidopyrimidine nucleoside triphosphate amidohydrolase (EC 3.5.4.16), encoded by MCI6345198.1.
- 2,5-Diaminopyrimidine nucleoside triphosphate ⇌ 2,5-Diamino-6-(5'-triphosphoryl-3',4'-trihydroxy-2'-oxopentyl)- amino-4-oxopyrimidine in the cytosol. 2,5-Diaminopyrimidine nucleoside triphosphate mutase (EC 3.5.4.16), encoded by MCI6345198.1.
- 2,5-Diamino-6-(5'-triphosphoryl-3',4'-trihydroxy-2'-oxopentyl)- amino-4-oxopyrimidine → 7,8-Dihydroneopterin 3'-triphosphate + H2O in the cytosol. 2-Amino-4-hydroxy-6-(erythro-1,2,3-trihydroxypropyl) dihydropteridine triphosphate hydrolase (EC 3.5.4.16), encoded by MCI6345197.1 or MCI6345198.1.
- 3 H2O + 7,8-Dihydroneopterin 3'-triphosphate → Dihydroneopterin + 3 Phosphate + 3 H+ in the cytosol. 2-Amino-4-hydroxy-6-(erythro-1,2,3-trihydroxypropyl) dihydropteridine triphosphate phosphohydrolase (alkaline optimum) (EC 3.1.3.1), encoded by MCI6345466.1.
- ATP + L-Glutamate + Tetrahydrofolate → THF-L-glutamate + ADP + Phosphate + H+ in the cytosol. Tetrahydrofolate:L-glutamate gamma-ligase (ADP-forming) (EC 6.3.2.17), encoded by MCI6345195.1.
- Base Q + 2 NADP ⇌ 7-Cyano-7-deazaguanine + 2 NADPH + 3 H+ in the cytosol. 7-aminomethyl-7-carbaguanine:NADP+ oxidoreductase (EC 1.7.1.13), encoded by MCI6344898.1.

Genes: MCI6346499.1, MCI6345936.1, MCI6346262.1, MCI6345197.1, MCI6345198.1, MCI6345466.1, MCI6346107.1, MCI6345195.1, MCI6344898.1